Inorganic Ion Transport and Metabolism in an organism or community that the file does not name
Subsystem of SRR9274992.asm1 (Gibbons-Lab/2021_microbiome_course_data), a genome-scale metabolic model of an organism or community that the file does not name. It holds 44 reactions and 37 genes.
The model file names no subsystems; reactions are grouped by the subsystem or pathway that their identifiers have in BiGG, VMH, KEGG or MetaCyc, so a group may be only a fragment of its pathway.

1. Copper (Cu+2) ABC transporter (periplasm) (CU2abcpp), EC 3.6.3.4
   ATP [cytosol] + Copper [cytosol] + H2O [cytosol] -> ADP [cytosol] + Copper [periplasm] + H+ [cytosol] + Phosphate [cytosol]
   Genes: k141_41_118 or k141_53_77

2. Iron (II) transport via ABC system (periplasm) (FE2abcpp)
   ATP [cytosol] + Fe2+ [periplasm] + H2O [cytosol] -> ADP [cytosol] + Fe2+ [cytosol] + H+ [cytosol] + Phosphate [cytosol]
   Genes: k141_29_86 or k141_49_19

3. Iron (II) transport in via proton symport (periplasm) (FE2t2pp)
   Fe2+ [periplasm] + H+ [periplasm] -> Fe2+ [cytosol] + H+ [cytosol]
   Genes: k141_2_5

4. Iron transport from ferric-dicitrate via ABC system (periplasm) (FE3DCITabcpp)
   ATP [cytosol] + Fe(III)dicitrate [periplasm] + H2O [cytosol] -> ADP [cytosol] + 2 Citrate [cytosol] + Iron (Fe3+) [cytosol] + H+ [cytosol] + Phosphate [cytosol]
   Genes: k141_22_30 or k141_8_82

5. Iron (III) transport via ABC system (periplasm to cytoplasm) (FE3abcpp), EC 3.6.3.30
   ATP [cytosol] + Iron (Fe3+) [periplasm] + H2O [cytosol] -> ADP [cytosol] + Iron (Fe3+) [cytosol] + H+ [cytosol] + Phosphate [cytosol]
   Genes: k141_41_69

6. Fe-enterobactin transport via ABC system (periplasm) (FEENTERabcpp), EC 3.6.3.34
   ATP [cytosol] + Fe-enterobactin [periplasm] + H2O [cytosol] -> ADP [cytosol] + Fe-enterobactin [cytosol] + H+ [cytosol] + Phosphate [cytosol]

7. Fe-enterobactin reduction (Fe(III)-unloading) (FEENTERR1)
   FADH2 + 2 Fe-enterobactin -> 2 Enterochelin + FAD + 2 Fe2+ + 2 H+  (cytosol)

8. Enterochelin transport (secretion periplasm) (FEENTERtex)
   Enterochelin [periplasm] + H+ [periplasm] -> Enterochelin [extracellular space] + H+ [cytosol]

9. Hydrogen sulfide oxidation (H2SO)
   Hydrogen sulfide + 2 O2 -> 2 H+ + Sulfate  (cytosol)
   Genes: none (spontaneous)

10. Mercury (Hg+2) ABC transporter (periplasm) (HG2abcpp)
   ATP [cytosol] + H2O [cytosol] + Mercury charged 2 [cytosol] -> ADP [cytosol] + H+ [cytosol] + Mercury charged 2 [periplasm] + Phosphate [cytosol]
   Genes: k141_53_77

11. Potassium transport in via proton symport (periplasm) (Kt2pp)
   H+ [periplasm] + Potassium [periplasm] -> H+ [cytosol] + Potassium [cytosol]
   Genes: k141_13_12

12. Magnesium (Mg+2) ABC transporter (ubtake, periplasm) (MG2uabcpp), EC 3.6.3.2
   ATP [cytosol] + H2O [cytosol] + Magnesium [periplasm] -> ADP [cytosol] + H+ [cytosol] + Magnesium [cytosol] + Phosphate [cytosol]
   Genes: k141_19_54 or k141_5_18

13. Sodium proton antiporter (H:NA is 2) (periplasm) (NAt3_2pp)
   2 H+ [periplasm] + Sodium [cytosol] -> 2 H+ [cytosol] + Sodium [periplasm]
   Genes: k141_29_102

14. Ammonia reversible transport (periplasm) (NH4tpp)
   Ammonium [periplasm] <-> Ammonium [cytosol]
   Genes: k141_41_144 (can also be spontaneous)

15. O2 transport via diffusion (periplasm) (O2tpp)
   O2 [periplasm] <-> O2 [cytosol]
   Genes: none (spontaneous)

16. Phosphate reversible transport via symport (periplasm) (PIt2rpp)
   H+ [periplasm] + Phosphate [periplasm] -> H+ [cytosol] + Phosphate [cytosol]
   Genes: k141_29_60

17. Phosphate transport via ABC system (uptake, periplasm) (PIuabcpp), EC 3.6.3.27
   ATP [cytosol] + H2O [cytosol] + Phosphate [periplasm] -> ADP [cytosol] + H+ [cytosol] + 2 Phosphate [cytosol]
   Genes: (k141_41_30 and k141_41_32) or (k141_41_30 and k141_41_31 and k141_41_32) or (k141_41_30 and k141_41_31 and k141_41_32 and k141_41_33)

18. Salmochelin S4 Fe III transport via ABC system periplasm (SALCHS4FEabcpp)
   ATP [cytosol] + H2O [cytosol] + Salmochelin-S4-Fe-III [periplasm] -> ADP [cytosol] + H+ [cytosol] + Phosphate [cytosol] + Salmochelin-S4-Fe-III [cytosol]

19. Salmochelin S4 Fe III reduction Fe III unloading (SALCHS4FER1)
   FADH2 + 2 Salmochelin-S4-Fe-III -> FAD + 2 Fe2+ + 4 H+ + 2 Salmochelin-S4  (cytosol)

20. Salmochelin S4 transport secretion periplasm (SALCHS4tex)
   H+ [periplasm] + Salmochelin-S4 [periplasm] -> H+ [cytosol] + Salmochelin-S4 [extracellular space]

21. Selenite transport via diffusion, cytosol (SELTt)
   Selenite [extracellular space] <-> Selenite [cytosol]

22. Selenatenate transport via ABC system (periplasm) (SELabcpp)
   ATP [cytosol] + H2O [cytosol] + Selenate [periplasm] -> ADP [cytosol] + H+ [cytosol] + Phosphate [cytosol] + Selenate [cytosol]
   Genes: k141_41_69 or k141_49_156 or k141_49_19 or (k141_19_119 and k141_41_69)

23. SELt
   Selenate [extracellular space] <-> Selenate [cytosol]

24. Selenate transport via proton symport (periplasm) (SELtpp)
   2 H+ [periplasm] + Selenate [periplasm] -> 2 H+ [cytosol] + Selenate [cytosol]
   Genes: k141_49_156

25. Selenite ABC transporter (periplasm) (SLNTabcpp)
   ATP [cytosol] + H2O [cytosol] + Selenite [periplasm] -> ADP [cytosol] + H+ [cytosol] + Phosphate [cytosol] + Selenite [cytosol]
   Genes: k141_49_156

26. Selenite transport via proton symport (periplasm) (SLNTtpp)
   H+ [periplasm] + Selenite [periplasm] -> H+ [cytosol] + Selenite [cytosol]
   Genes: k141_49_156

27. Sulfate transport via ABC system (periplasm) (SULabcpp), EC 3.6.3.25
   ATP [cytosol] + H2O [cytosol] + Sulfate [periplasm] -> ADP [cytosol] + H+ [cytosol] + Phosphate [cytosol] + Sulfate [cytosol]
   Genes: k141_41_133 or k141_41_69 or k141_49_156 or (k141_19_119 and k141_41_69)

28. Thiosulfate transport via ABC system (periplasm) (TSULabcpp), EC 3.6.3.25
   ATP [cytosol] + H2O [cytosol] + Thiosulfate [periplasm] -> ADP [cytosol] + H+ [cytosol] + Phosphate [cytosol] + Thiosulfate [cytosol]
   Genes: k141_41_69 or k141_49_156 or (k141_19_119 and k141_41_69)

29. Cadmium (Cd+2) ABC transporter (periplasm) (CD2abcpp), EC 3.6.3.3, 3.6.3.46
   ATP [cytosol] + Cadmium [cytosol] + H2O [cytosol] -> ADP [cytosol] + Cadmium [periplasm] + H+ [cytosol] + Phosphate [cytosol]
   Genes: k141_41_118 or k141_53_77

30. Cadmium (+2) transport in via permease (no H+) (CD2tpp)
   Cadmium [periplasm] -> Cadmium [cytosol]

31. Cadmium (Cd+2) transport out via proton antiport (periplasm) (CD2t3pp)
   Cadmium [cytosol] + H+ [periplasm] -> Cadmium [periplasm] + H+ [cytosol]
   Genes: k141_6_18

32. Chloride transport out via proton antiport (2:1) (periplasm) (CLt3_2pp)
   2 Chloride [cytosol] + H+ [periplasm] -> 2 Chloride [periplasm] + H+ [cytosol]
   Genes: k141_29_107 or k141_53_71

33. Chloride ion transport in via diffusion (periplasm) (CLtipp)
   Chloride [periplasm] -> Chloride [cytosol]
   Genes: k141_53_71

34. Cobalt (Co+2) ABC transporter (periplasm) (COBALT2abcpp)
   ATP [cytosol] + Co2+ [cytosol] + H2O [cytosol] -> ADP [cytosol] + Co2+ [periplasm] + H+ [cytosol] + Phosphate [cytosol]
   Genes: k141_53_77 or (k141_41_16 and k141_52_2)

35. Cobalt II transport via ABC system periplasm I (Cobalt2abcppI)
   ATP [cytosol] + Co2+ [periplasm] + H2O [cytosol] -> ADP [cytosol] + Co2+ [cytosol] + H+ [cytosol] + Phosphate [cytosol]
   Genes: k141_26_84 or k141_49_95 or (k141_41_16 and k141_52_2)

36. Cobalt (Co+2) transport out via proton antiport (periplasm) (COBALT2t3pp)
   Co2+ [cytosol] + H+ [periplasm] -> Co2+ [periplasm] + H+ [cytosol]
   Genes: k141_6_18

37. Manganese (Mn+2) transport out via proton antiport (periplasm) (MN2t3pp)
   H+ [periplasm] + Manganese [cytosol] -> H+ [cytosol] + Manganese [periplasm]
   Genes: k141_6_18

38. Manganese Mn2 transport via ABC system periplasm (MNabc_1), EC 3.6.3.35
   ATP [cytosol] + H2O [cytosol] + Manganese [periplasm] -> ADP [cytosol] + H+ [cytosol] + Manganese [cytosol] + Phosphate [cytosol]
   Genes: k141_49_19 or k141_49_63 or (k141_49_19 and k141_49_20)

39. Nickle (Ni+2) ABC transporter (periplasm) (NI2abcpp), EC 3.6.3.24
   ATP [cytosol] + H2O [cytosol] + Nickel [cytosol] -> ADP [cytosol] + H+ [cytosol] + Nickel [periplasm] + Phosphate [cytosol]
   Genes: k141_49_180 or k141_53_77

40. Nickel transport via ABC system (uptake, periplasm) (NI2uabcpp), EC 3.6.3.24
   ATP [cytosol] + H2O [cytosol] + Nickel [periplasm] -> ADP [cytosol] + H+ [cytosol] + Nickel [cytosol] + Phosphate [cytosol]
   Genes: k141_19_54 or k141_19_63 or k141_26_83 or (k141_19_61 and k141_19_62) or (k141_41_16 and k141_52_2) or (k141_19_61 and k141_19_62 and k141_29_40) or (k141_19_61 and k141_19_62 and k141_49_180) or (k141_19_61 and k141_29_40 and k141_49_182)

41. Nickle (Ni+2) transport out via proton antiport (periplasm) (NI2t3pp)
   H+ [periplasm] + Nickel [cytosol] -> H+ [cytosol] + Nickel [periplasm]
   Genes: k141_6_18

42. Zinc (Zn+2) ABC transporter, efflux (periplasm) (ZN2abcpp), EC 3.6.3.5
   ATP [cytosol] + H2O [cytosol] + Zinc [cytosol] -> ADP [cytosol] + H+ [cytosol] + Phosphate [cytosol] + Zinc [periplasm]
   Genes: k141_41_118 or k141_53_77

43. Zinc (Zn+2) transport via ABC system (periplasm) (ZNabcpp), EC 3.6.3.5
   ATP [cytosol] + H2O [cytosol] + Zinc [periplasm] -> ADP [cytosol] + H+ [cytosol] + Phosphate [cytosol] + Zinc [cytosol]
   Genes: k141_22_30 or k141_41_16 or k141_49_19 or k141_8_82 or (k141_49_19 and k141_49_20)

44. Zinc (Zn+2) transport out via proton antiport (periplasm) (ZN2t3pp)
   H+ [periplasm] + Zinc [cytosol] -> H+ [cytosol] + Zinc [periplasm]
   Genes: k141_6_18

Genes: k141_41_118, k141_53_77, k141_6_18, k141_29_107, k141_53_71, k141_41_16, k141_52_2, k141_26_84, k141_49_95, k141_29_86, k141_49_19, k141_2_5, k141_22_30, k141_8_82, k141_41_69, k141_13_12, k141_19_54, k141_5_18, k141_49_63, k141_49_20, k141_29_102, k141_41_144, k141_49_180, k141_19_63, k141_26_83, k141_19_61, k141_19_62, k141_29_40, k141_49_182, k141_29_60, k141_41_30, k141_41_32, k141_41_31, k141_41_33, k141_49_156, k141_19_119, k141_41_133